A KEGG organism pathway
Organism: Salmonella enterica subsp. enterica serovar Typhimurium SL1344 (Prokaryotes > Bacteria > Enterobacteria > Salmonella)
The steps and any description are KEGG's general ones. This genome's genes are matched to them by orthology.

[Reactions]
* 1-Hydroxymethylnaphthalene => 1-Naphthaldehyde. 1-Hydroxymethylnaphthalene + NAD+ <=> 1-Naphthaldehyde + NADH + H+ (R06917, EC 1.1.1.1). Catalysed by alcohol dehydrogenase: SL1344_3993; S-(hydroxymethyl)glutathione dehydrogenase / alcohol dehydrogenase: adhC (SL1344_1557); acetaldehyde dehydrogenase / alcohol dehydrogenase: adh (SL1344_1680); alcohol dehydrogenase, propanol-preferring: adhP (SL1344_1497).
* (2-Naphthyl)methanol => 2-Naphthaldehyde. (2-Naphthyl)methanol + NAD+ <=> 2-Naphthaldehyde + NADH + H+ (R06927, EC 1.1.1.1). Catalysed by alcohol dehydrogenase: SL1344_3993; S-(hydroxymethyl)glutathione dehydrogenase / alcohol dehydrogenase: adhC; acetaldehyde dehydrogenase / alcohol dehydrogenase: adh; alcohol dehydrogenase, propanol-preferring: adhP.

This pathway is Naphthalene degradation - Salmonella enterica subsp. enterica serovar Typhimurium SL1344.
KEGG pathway sey00626
Class: Metabolism > Xenobiotics biodegradation and metabolism
